Pathway: Bacterial invasion of epithelial cells - Salmonella enterica subsp. enterica serovar Typhimurium 138736
KEGG pathway seni05100
Organism: Salmonella enterica subsp. enterica serovar Typhimurium 138736 (Prokaryotes > Bacteria > Enterobacteria > Salmonella)
Derived from the reference map by orthology, which does not show that the pathway is active here.
Class: Human Diseases > Infectious disease: bacterial

[Genes]
CY43_13435: intimin-like protein SinH [K13735]
CY43_15055: cell invasion protein SipD [K13287]
CY43_15060: pathogenicity island 1 effector protein SipC [K13286]
CY43_15065: pathogenicity island 1 effector protein SipB [K13285]
CY43_15365: pathogenicity island 1 effector protein SopD [K13739]
CY43_15050: pathogenicity island 1 effector protein SipA [K13284]
CY43_15030: pathogenicity island 1 effector protein StpP [K13740]
CY43_09470: type III secretion protein SopE2 [K13741]
sopB (CY43_05575): inositol phosphatase [K13085; EC 3.1.3.78]
